One subsystem of 680.0 (lanl/friendlyNets), a genome-scale metabolic model of Vibrio campbellii: 3 reactions and 3 genes.
The model file names no subsystems; reactions are grouped by the subsystem or pathway that their identifiers have in BiGG, VMH, KEGG or MetaCyc, so a group may be only a fragment of its pathway.

reaction | equation | compartment | EC | gene rule | PMID
Homogentisate:oxygen 1,2-oxidoreductase (decyclizing) | Homogentisate + O2 → 4-Maleylacetoacetate + H+ | cytosol | 1.13.11.5 | WP_005427917.1 | -
5-Carboxymethyl-2-hydroxymuconate delta2,delta4-2-oxo,delta3-isomerase | 5-Carboxymethyl-2-hydroxymuconate ⇌ 5-Carboxy-2-oxohept-3-enedioate | cytosol | 5.3.3.10 | WP_005428160.1 | -
4-fumarylacetoacetate fumarylhydrolase | Acetoacetate + H+ + Fumarate ⇌ Fumarylacetoacetate + H2O | cytosol | 3.7.1.2 | C1N50_RS09190 | -

Genes: WP_005427917.1, WP_005428160.1, C1N50_RS09190

Subsystem: Tyrosine metabolism